One subsystem of 2676754.3 (emmamglass/Gardnerella_Pangenome), a genome-scale metabolic model of Bifidobacteriaceae bacterium NR002: 14 reactions and 15 genes.
The model file names no subsystems; reactions are grouped by the subsystem or pathway that their identifiers have in BiGG, VMH, KEGG or MetaCyc, so a group may be only a fragment of its pathway.
Identifiers like now:GBF35_11770 are KEGG genes, often of other species, which seem to stand in for this genome's matching genes.

1. D-Glucoside glucohydrolase, EC 3.2.1.21
   D-Glucoside + H2O <-> D-Glucose + ROH  (cytosol)
   Genes: now:GBF35_11770

2. Glycoside Hydrolase Family 77 Protein, Located In Cytosol, EC 2.4.1.25
   Maltose <-> D-Glucose + Amylose  (cytosol)
   Genes: gva:HMPREF0424_1299 or gva:HMPREF0424_0251

3. 1,4-alpha-D-Glucan:orthophosphate alpha-D-glucosyltransferase, EC 2.4.1.1
   Glucose-1-phosphate + Amylose <-> Starch + Phosphate  (cytosol)
   Genes: gva:HMPREF0424_0023 or gva:HMPREF0424_0610 or gvg:HMPREF0421_21227 or gva:HMPREF0424_1299 or gva:HMPREF0424_1298 or gva:HMPREF0424_0251

4. R09995
   H2O + Starch <-> TRHL  (cytosol)
   Genes: gva:HMPREF0424_0619

5. Maltose alpha-D-glucosylmutase, EC 5.4.99.16
   Maltose <-> TRHL  (cytosol)
   Genes: gva:HMPREF0424_1294

6. Cellobiose Glucohydrolase, EC 3.2.1.21
   CELB + H2O <-> 2 beta-D-Glucose  (cytosol)
   Genes: now:GBF35_11770

7. Isomaltose 6-alpha-D-glucanohydrolase, EC 3.2.1.10
   Brachiose + H2O <-> beta-D-Glucose + ALPHA-D-GLUCOSE  (cytosol)
   Genes: gva:HMPREF0424_1332

8. maltose glucohydrolase, EC 3.2.1.20
   Maltose + H2O <-> 2 ALPHA-D-GLUCOSE  (cytosol)
   Genes: gwc:GWCH70_0704

9. R06088, EC 3.2.1.20, 3.2.1.26, 3.2.1.48
   H2O + Sucrose <-> FRUCTOSE + ALPHA-D-GLUCOSE  (cytosol)
   Genes: gwc:GWCH70_0704

10. Hexokinase, EC 2.7.1.1, 2.7.1.4
   ATP + FRUCTOSE <-> ADP + H+ + 6-O-phosphonato-beta-D-fructofuranose  (cytosol)
   Genes: gva:HMPREF0424_0462

11. 1,4-alpha-D-glucan glucohydrolase, EC 3.2.1.21, 3.2.1.3
   H2O -> beta-D-Glucose  (cytosol)
   Genes: now:GBF35_11770

12. beta-D-Glucose 1-phosphate 1,6-phosphomutase, EC 5.4.2.6
   beta-D-Glucose 1-phosphate <-> beta-D-Glucose 6-phosphate  (cytosol)
   Genes: aarg:Aargi30884_05980

13. D-xylose xylohydrolase, EC 3.2.1.37
   H2O -> beta-D-Xylose  (cytosol)
   Genes: hol:HORIV_58920

14. Cyclomaltodextrin dextrin-hydrolase (decyclizing), EC 3.2.1.54
   Cyclomaltodextrin + H2O <-> Maltodextrin  (cytosol)
   Genes: hea:HL652_19300

Genes: now:GBF35_11770, gwc:GWCH70_0704, gva:HMPREF0424_0462, gva:HMPREF0424_0023, gva:HMPREF0424_0610, gvg:HMPREF0421_21227, gva:HMPREF0424_1299, gva:HMPREF0424_1298, gva:HMPREF0424_0251, gva:HMPREF0424_1294, gva:HMPREF0424_1332, aarg:Aargi30884_05980, hol:HORIV_58920, gva:HMPREF0424_0619, hea:HL652_19300

Subsystem: Starch and sucrose metabolism